Bile acid metabolism in Klebsiella pneumoniae UHKPC57
Subsystem of AGORA2 Klebsiella pneumoniae UHKPC57, a genome-scale metabolic model of Klebsiella pneumoniae UHKPC57, version 2.01. It holds 3 reactions and 3 genes.
Reactions are grouped by the subsystem they have in other AGORA2 strains.

reaction | equation | compartment | EC | gene rule | PMID
GDCABSHepp: Glycodeoxycholate hydrolysis by bile salt hydrolase (EC 3.5.1.24), periplasmatic | Glycodeoxycholic Acid + H2O → deoxycholic acid + Glycine + H+ | periplasm | - | - | -
HC01459OR: rxn03289 | 3alpha,7alpha,12alpha,24-Tetrahydroxy-5beta-cholestanoyl-CoA + NAD+ ⇌ 3alpha,7alpha,12alpha-trihydroxy-24-oxo-5beta-cholestan-26-oyl-CoA(4-) + H+ + NADH | cytoplasm | - | HK60_RS07230 or HK60_RS10315 or HK60_RS04415 | -
TDCABSHepp: Taurodeoxycholate hydrolysis by bile salt hydrolase (EC 3.5.1.24), periplasmatic | H2O + Taurodeoxycholic acid → deoxycholic acid + Taurine | periplasm | - | - | -